EMBL GEMs Lactobacillus jensenii SNUV360: genome-scale metabolic model of Lactobacillus jensenii SNUV360
Built automatically with CarveMe from the RefSeq genome (Machado et al. 2018, PMID 30192979).

The model has 832 reactions, 644 metabolites and 322 genes. Metabolites by compartment: cytosol 418, extracellular space 140, periplasm 86.
The model file names no subsystems; reactions are grouped by the subsystem or pathway that their identifiers have in BiGG, VMH, KEGG or MetaCyc, so a group may be only a fragment of its pathway.

Subsystems (reactions, genes):
- Exchange and demand reactions: 141, 0
- Nucleotide Salvage Pathway: 78, 32
- Transport: 73, 67
- Cofactor and Prosthetic Group Biosynthesis: 64, 33
- Transport, Inner Membrane: 50, 22
- Alternate Carbon Metabolism: 45, 33
- Transport, extracellular: 34, 15
- Transport, Outer Membrane Porin: 32, 0
- Cell Envelope Biosynthesis: 30, 18
- Glycerophospholipid metabolism: 26, 3
- Inorganic Ion Transport and Metabolism: 21, 10
- Glycolysis / Gluconeogenesis: 17, 21
- Methionine Metabolism: 14, 3
- Purine and Pyrimidine Biosynthesis: 12, 9
- Carbohydrates and related molecules: 10, 6
- Reactions with no subsystem: 9, 7
- Folate Metabolism: 8, 5
- Pentose phosphate pathway: 8, 8
- Glycine and Serine Metabolism: 7, 6
- Oxidative Phosphorylation: 7, 5
- Transport, Outer Membrane: 6, 0
- Murein Recycling: 6, 1
- Nucleotides and nucleic acids: 6, 2
- Threonine and Lysine Metabolism: 6, 2
- Arginine and proline metabolism: 6, 6
- Sterol Biosynthesis: 6, 3
- Amino acids and related molecules: 6, 4
- Pyruvate metabolism: 5, 5
- Starch and sucrose metabolism: 5, 5
- Citric Acid Cycle: 5, 5
- Nucleotide Metabolism: 4, 4
- Purine metabolism: 4, 2
- Alanine and Aspartate Metabolism: 4, 4
- Cysteine Metabolism: 4, 5
- Tyrosine, Tryptophan, and Phenylalanine Metabolism: 4, 2
- Galactose metabolism: 3, 2
- Butanoate metabolism: 3, 1
- Pyrimidine metabolism: 3, 2
- Glycine, serine, alanine, and threonine metabolism: 3, 1
- Murein Biosynthesis: 3, 4
- Membrane Lipid Metabolism: 2, 1
- Methylglyoxal Metabolism: 2, 2
- Aromatic Compound degradation: 2, 0
- Secondary transporters: 2, 0
- Membrane bioenergetics: 2, 3
- Riboflavin metabolism: 2, 2
- Polyprenyl Metabolism: 2, 1
- Fructose and mannose metabolism: 2, 2
- Amino Acid Metabolism: 2, 0
- Anaplerotic Reactions: 2, 2
- NAD Metabolism: 2, 2
- Biomass and maintenance functions: 2, 3
- Aromatic Compounds Degradation, B Ketoadipate pathway: 1, 0
- Benzoate degradation: 1, 1
- Pyruvate Met: 1, 1
- Nucleotides: 1, 1
- Coenzymes and prosthetic groups: 1, 0
- IMP Biosynthesis: 1, 0
- Redox Metabolism: 1, 1
- Ubiquinone Biosynthesis: 1, 0
- beta-Alanine metabolism: 1, 0
- Sulfur metabolism: 1, 0
- ARG transport: 1, 1
- Nitrogen metabolism: 1, 1
- Cellulose Metabolism: 1, 0
- Glycerolipid metabolism: 1, 2
- Tetrahydrobiopterin: 1, 1
- Glutamate metabolism: 1, 1
- Glyoxylate Metabolism: 1, 1
- Glyoxylate and dicarboxylate metabolism: 1, 2
- Glutathione metabolism: 1, 0
- Inositol Metabolism: 1, 0
- Nicotinate and nicotinamide metabolism: 1, 1
- Homogentisate Pathway: 1, 0
- Vitamins and Cofactor Biosynthesis: 1, 1
- Histidine metabolism: 1, 2
- Pyridoxine Metabolism: 1, 0
- ATP-driven transport: 1, 0
- Raffinose Metabolism: 1, 2
- SUC transport: 1, 0
- Tryptophan metabolism: 1, 1
- Aminosugar metabolism: 1, 1

Biomass reaction Biomass reaction: 0.000215957 10-Formyltetrahydrofolate + 0.497466 L-Alanine + 0.000215957 S-Adenosyl-L-methionine + 0.286451 L-Arginine + 0.233442 L-Asparagine + 0.233442 L-Aspartate + 52.4155 ATP + 0.00504062 Calcium + 0.00504062 Chloride + 0.000557809 Coenzyme A + 9.68419e-05 Co2+ + 0.129292 CTP + 0.000686609 Cu2+ + 0.0886878 L-Cysteine + 0.0253397 DATP + 0.0261638 DCTP + 0.0261638 DGTP + 0.0253397 DTTP + 0.000215957 Flavin adenine dinucleotide oxidized + 0.00650293 Fe2+ + 0.00756142 Fe3+ + 0.254849 L-Glutamine + 0.254849 L-Glutamate + 0.59329 Glycine + 0.208303 GTP + 47.0666 H2O + 0.0917461 L-Histidine + 0.281354 L-Isoleucine + 0.189029 Potassium + 0.436303 L-Leucine + 0.332324 L-Lysine + 0.148832 L-Methionine + 0.00840103 Magnesium + 0.000215957 5,10-Methylenetetrahydrofolate + 0.000669178 Mn2+ + 9.68419e-05 Menaquinol 8 + 0.00177318 Nicotinamide adenine dinucleotide + 0.000432883 Nicotinamide adenine dinucleotide phosphate + 0.179414 L-Phenylalanine + 0.214074 L-Proline + 0.000215957 Pyridoxal 5'-phosphate + 0.000215957 Riboflavin + 0.208977 L-Serine + 0.004201 Sulfate + 0.000215957 5,6,7,8-Tetrahydrofolate + 0.000215957 Thiamine diphosphate + 0.245675 L-Threonine + 0.0550478 L-Tryptophan + 0.133541 L-Tyrosine + 0.0968419 Undecaprenyl-diphospho-N-acetylmuramoyl-(N-acetylglucosamine)-L-ala-D-glu-meso-2,6-diaminopimeloyl-D-ala-D-ala + 0.139553 UTP + 0.409798 L-Valine + 0.000330231 Zinc => 52.2462 ADP + 52.2462 H+ + 52.242 Phosphate + 0.749462 Diphosphate